Lactobacillus parabuchneri strain FAM21823 (Tjmoutinho/Lactobacillus): Glycolysis / Gluconeogenesis
Organism: Lentilactobacillus parabuchneri
18 reactions and 28 genes.
The model file names no subsystems; reactions are grouped by the subsystem or pathway that their identifiers have in BiGG, VMH, KEGG or MetaCyc, so a group may be only a fragment of its pathway.

reaction | equation | compartment | EC | gene rule | PMID
ITP:oxaloacetate carboxy-lyase (adding ITP; phosphoenolpyruvate-forming) | Oxaloacetate + ITP <-> CO2 + Phosphoenolpyruvate + IDP | cytosol | 4.1.1.32 | 152331_._17_._peg_._2283 | -
ATP:pyruvate 2-O-phosphotransferase | ATP + Pyruvate <-> ADP + Phosphoenolpyruvate + H+ | cytosol | 2.7.1.40 | 152331_._17_._peg_._2396 | -
2-phospho-D-glycerate hydro-lyase (phosphoenolpyruvate-forming) | 2-Phospho-D-glycerate <-> H2O + Phosphoenolpyruvate | cytosol | 4.2.1.11 | 152331_._17_._peg_._2040 | -
D-Glyceraldehyde-3-phosphate:NAD+ oxidoreductase(phosphorylating) | NAD + Phosphate + Glyceraldehyde3-phosphate <-> NADH + H+ + 1,3-Bisphospho-D-glycerate | cytosol | 1.2.1.12, 1.2.1.59 | 152331_._17_._peg_._1330 or 152331_._17_._peg_._2037 | -
ATP:3-phospho-D-glycerate 1-phosphotransferase | ATP + 3-Phosphoglycerate <-> ADP + 1,3-Bisphospho-D-glycerate | cytosol | 2.7.2.3 | 152331_._17_._peg_._2038 | -
GTP:oxaloacetate carboxy-lyase (adding GTP;phosphoenolpyruvate-forming) | Oxaloacetate + GTP -> CO2 + GDP + Phosphoenolpyruvate | cytosol | 4.1.1.32 | 152331_._17_._peg_._2283 | -
(S)-Lactate:NAD+ oxidoreductase | NAD + L-Lactate <-> NADH + Pyruvate + H+ | cytosol | 1.1.1.27 | (152331_._17_._peg_._1856 or 152331_._17_._peg_._721 or 152331_._17_._peg_._724) or (152331_._17_._peg_._1856 or 152331_._17_._peg_._721 or 152331_._17_._peg_._724) | -
pyruvate:thiamin diphosphate acetaldehydetransferase (decarboxylating) | Pyruvate + TPP + H+ -> CO2 + 2-Hydroxyethyl-ThPP | cytosol | 1.2.4.1, 2.2.1.6, 4.1.1.1 | 152331_._17_._peg_._997 or (152331_._17_._peg_._227 and 152331_._17_._peg_._228) | -
2-(alpha-Hydroxyethyl)thiamine diphosphate:lipoamide | Lipoamide + 2-Hydroxyethyl-ThPP <-> TPP + S-Acetyldihydrolipoamide | cytosol | 1.2.4.1 | 152331_._17_._peg_._227 and 152331_._17_._peg_._228 | -
acetyl-CoA:enzyme N6-(dihydrolipoyl)lysine S-acetyltransferase | Acetyl-CoA + Dihydrolipoamide <-> CoA + S-Acetyldihydrolipoamide | cytosol | 2.3.1.12 | 152331_._17_._peg_._226 | -
D-glyceraldehyde-3-phosphate aldose-ketose-isomerase | Glyceraldehyde3-phosphate <-> Glycerone-phosphate | cytosol | 5.3.1.1 | 152331_._17_._peg_._2039 | -
ATP:beta-D-glucose 6-phosphotransferase | ATP + beta-D-Glucose <-> ADP + H+ + beta-D-Glucose 6-phosphate | cytosol | 2.7.1.1, 2.7.1.2 | 152331_._17_._peg_._2252 | -
beta-D-Glucose 6-phosphate ketol-isomerase | beta-D-Glucose 6-phosphate <-> D-fructose-6-phosphate | cytosol | 5.3.1.9 | 152331_._17_._peg_._1171 | -
alpha-D-Glucose 6-phosphate ketol-isomerase | D-glucose-6-phosphate <-> beta-D-Glucose 6-phosphate | cytosol | 5.1.3.15, 5.3.1.9 | 152331_._17_._peg_._1171 | -
D-Glucose-1-phosphate:D-glucose-1-phosphate 6-phosphotransferase | 2 H+ + 2 Glucose-1-phosphate <-> D-Glucose + alpha-D-glucose-1,6-biphosphate | cytosol | 2.7.1.41 | 152331_._17_._peg_._324 or 152331_._17_._peg_._353 or 152331_._17_._peg_._987 | -
2-Phospho-D-glycerate 2,3-phosphomutase | 2-Phospho-D-glycerate <-> 3-Phosphoglycerate | cytosol | 5.4.2.1, 5.4.2.11, 5.4.2.12 | 152331_._17_._peg_._1951 or 152331_._17_._peg_._374 | -
Ethanol:NAD+ oxidoreductase | NAD + Ethanol <-> NADH + H+ + Acetaldehyde | cytosol | 1.1.1.1, 1.1.1.71 | (152331_._17_._peg_._1261 or 152331_._17_._peg_._145 or 152331_._17_._peg_._1631 or 152331_._17_._peg_._2033 or 152331_._17_._peg_._2229) or (152331_._17_._peg_._1261 or 152331_._17_._peg_._145 or 152331_._17_._peg_._1631 or 152331_._17_._peg_._2033 or 152331_._17_._peg_._2229) | -
alpha-D-Glucose 1-phosphate 1,6-phosphomutase | Glucose-1-phosphate <-> D-glucose-6-phosphate | cytosol | 5.4.2.2, 5.4.2.5 | 152331_._17_._peg_._1342 or 152331_._17_._peg_._2098 | -